2702.511 (emmamglass/bacterialvaginosis_interactions): Fatty acid biosynthesis
Organism: Gardnerella vaginalis
33 reactions and 5 genes.
The model file names no subsystems; reactions are grouped by the subsystem or pathway that their identifiers have in BiGG, VMH, KEGG or MetaCyc, so a group may be only a fragment of its pathway.
Identifiers like gvh:HMPREF9231_0834 are KEGG genes, often of other species, which seem to stand in for this genome's matching genes.

- Palmitate + ATP + CoA → Palmitoyl-CoA + PPi + AMP + H+ in the cytosol. Acyl-Coenzyme A Ligase (EC 6.2.1.3), encoded by gvh:HMPREF9231_0834 or gvg:HMPREF0421_20952 or gvg:HMPREF0421_20805.
- D-3-Hydroxydodecanoyl-[acp] + NADP ⇌ 3-oxododecanoyl-acp + NADPH in the cytosol. 3-Oxo-Dodecanoyl-[Acyl-Carrier Protein] Reductase (EC 1.1.1.100, 2.3.1.85, 2.3.1.86), encoded by gvg:HMPREF0421_21228.
- Decanoyl-ACP + Malonyl-acyl-carrierprotein- ⇌ CO2 + 3-oxododecanoyl-acp + ACP in the cytosol. 3-oxo-dodecanoyl-[acyl-carrier protein] synthase (EC 2.3.1.179, 2.3.1.180, 2.3.1.41), encoded by gvg:HMPREF0421_21228.
- Myristoyl-ACP + Malonyl-acyl-carrierprotein- ⇌ 3-oxohexadecanoyl-acp + CO2 + ACP in the cytosol. 3-oxoacyl-[acyl-carrier-protein] synthase (EC 2.3.1.179, 2.3.1.180, 2.3.1.41), encoded by gvg:HMPREF0421_21228.
- R-3-hydroxypalmitoyl-acyl-carrierprotein- + NADP + 2 H+ ⇌ NADPH + 3-oxohexadecanoyl-acp in the cytosol. (3R)-3-Hydroxypalmitoyl-[acyl-carrier-protein]:NADP+ oxidoreductase (EC 1.1.1.100, 2.3.1.85, 2.3.1.86), encoded by gvg:HMPREF0421_21228.
- Acetyl-ACP + Malonyl-acyl-carrierprotein- ⇌ Acetoacetyl-ACP + CO2 + ACP in the cytosol. Acetoacetyl-[Acyl-Carrier Protein] Synthase (EC 2.3.1.179, 2.3.1.180, 2.3.1.41), encoded by gvg:HMPREF0421_21228.
- (R)-3-Hydroxybutanoyl-[acyl-carrier protein] + NADP ⇌ NADPH + Acetoacetyl-ACP in the cytosol. (3R)-3-Hydroxybutanoyl-[acyl-carrier protein]:NADP+ oxidoreductase (EC 1.1.1.100, 2.3.1.85, 2.3.1.86), encoded by gvg:HMPREF0421_21228.
- hexadecanoyl-acp + H+ + Malonyl-acyl-carrierprotein- ⇌ 3-Oxostearoyl-[acp] + CO2 + ACP in the cytosol. 3-Oxoacyl-[Acyl-Carrier-Protein] Synthase Homolog (EC 2.3.1.-, 2.3.1.179, 2.3.1.41), encoded by gvg:HMPREF0421_21228.
- Dodecanoyl-ACP + Malonyl-acyl-carrierprotein- ⇌ CO2 + 3-oxotetradecanoyl-acp + ACP in the cytosol. Beta-Ketoacyl-Acp Synthetase (EC 2.3.1.179, 2.3.1.180, 2.3.1.41), encoded by gvg:HMPREF0421_21228.
- HMA + NADP ⇌ 3-oxotetradecanoyl-acp + NADPH in the cytosol. 3-Oxo-Meristoyl-[Acyl-Carrier Protein] Reductase (EC 1.1.1.100, 2.3.1.85, 2.3.1.86), encoded by gvg:HMPREF0421_21228.
- Malonyl-CoA + H+ + ACP ⇌ CoA + Malonyl-acyl-carrierprotein- in the cytosol. FabD (EC 2.3.1.39, 2.3.1.85, 2.3.1.86), encoded by gvg:HMPREF0421_21228.
- Octanoyl-ACP + Malonyl-acyl-carrierprotein- ⇌ 3-oxodecanoyl-acp + CO2 + ACP in the cytosol. 3-oxo-decanoyl-[acyl-carrier protein] synthase (EC 2.3.1.179, 2.3.1.180, 2.3.1.41), encoded by gvg:HMPREF0421_21228.
- (R)-3-Hydroxydecanoyl-[acyl-carrier protein] + NADP ⇌ NADPH + H+ + 3-oxodecanoyl-acp in the cytosol. (3R)-3-Hydroxydecanoyl-[acyl-carrier-protein]:NADP+ oxidoreductase (EC 1.1.1.100, 2.3.1.85, 2.3.1.86), encoded by gvg:HMPREF0421_21228.
- Acetyl-CoA + ACP ⇌ CoA + Acetyl-ACP in the cytosol. 3-oxoacyl-[acyl-carrier-protein] synthase III, beta-ketoacyl-ACP synthase III / 3-ketoacyl-acyl carrier protein synthase III (KAS III) (EC 2.3.1.179, 2.3.1.180, 2.3.1.38), encoded by gvg:HMPREF0421_21228.
- Butyryl-ACP + Malonyl-acyl-carrierprotein- ⇌ 3-Oxohexanoyl-[acp] + CO2 + ACP in the cytosol. 3-oxo-hexanoyl-[acyl-carrier protein] synthase (EC 2.3.1.179, 2.3.1.180, 2.3.1.41), encoded by gvg:HMPREF0421_21228.
- NADP + D-3-Hydroxyhexanoyl-[acp] ⇌ NADPH + 3-Oxohexanoyl-[acp] in the cytosol. 3-Hydroxyhexanoyl-[Acyl-Carrier Protein] Reductase (EC 1.1.1.100, 2.3.1.85, 2.3.1.86), encoded by gvg:HMPREF0421_21228.
- H+ + Hexanoyl-ACP + Malonyl-acyl-carrierprotein- ⇌ CO2 + 3-oxooctanoyl-acp + ACP in the cytosol. 3-oxo-octanoyl-[acyl-carrier protein] synthase (EC 2.3.1.179, 2.3.1.180, 2.3.1.41), encoded by gvg:HMPREF0421_21228.
- (R)-3-Hydroxyoctanoyl-[acyl-carrier protein] + NADP ⇌ 3-oxooctanoyl-acp + NADPH + H+ in the cytosol. (3R)-3-Hydroxyoctanoyl-[acyl-carrier-protein]:NADP+ oxidoreductase (EC 1.1.1.100, 2.3.1.85, 2.3.1.86), encoded by gvg:HMPREF0421_21228.
- Dodecanoyl-ACP + NAD ⇌ (2E)-Dodecenoyl-[acp] + NADH + 2 H+ in the cytosol. Trans Dodec-2-Enoyl-[Acp] Reductase (EC 1.3.1.9, 2.3.1.86), encoded by gvg:HMPREF0421_21228.
- D-3-Hydroxydodecanoyl-[acp] ⇌ H2O + (2E)-Dodecenoyl-[acp] in the cytosol. Fatty-Acid Synthase (EC 2.3.1.85, 2.3.1.86, 4.2.1.58), encoded by gvg:HMPREF0421_21228.
- Decanoyl-ACP + NAD ⇌ (2E)-Decenoyl-[acp] + NADH + 2 H+ in the cytosol. 2enoyl-acp reductase (c10:0) (EC 1.3.1.9, 2.3.1.86), encoded by gvg:HMPREF0421_21228.
- (R)-3-Hydroxydecanoyl-[acyl-carrier protein] ⇌ H2O + H+ + (2E)-Decenoyl-[acp] in the cytosol. Fatty-Acid Synthase (EC 2.3.1.85, 2.3.1.86, 4.2.1.58), encoded by gvg:HMPREF0421_21228.
- (R)-3-Hydroxyoctanoyl-[acyl-carrier protein] ⇌ (2E)-Octenoyl-[acp] + H2O in the cytosol. Fatty-Acid Synthase (EC 2.3.1.85, 2.3.1.86, 4.2.1.58), encoded by gvg:HMPREF0421_21228.
- Octanoyl-ACP + NAD ⇌ NADH + H+ + (2E)-Octenoyl-[acp] in the cytosol. Trans Oct-2-Enoyl-[Acp] Reductase (EC 1.3.1.9, 2.3.1.86), encoded by gvg:HMPREF0421_21228.
- HMA ⇌ (2E)-Tetradecenoyl-[acp] + H2O in the cytosol. Fatty-Acid Synthase (EC 2.3.1.85, 2.3.1.86, 4.2.1.59), encoded by gvg:HMPREF0421_21228.
- NAD + Myristoyl-ACP ⇌ NADH + 2 H+ + (2E)-Tetradecenoyl-[acp] in the cytosol. C-acyltransferase(decarboxylating, oxoacyl- and enoyl-reducing) (EC 1.3.1.9, 2.3.1.86), encoded by gvg:HMPREF0421_21228.
- NAD + hexadecanoyl-acp ⇌ (2E)-Hexadecenoyl-[acp] + NADH + H+ in the cytosol. 2enoyl-acp reductase (c16:0) (EC 1.3.1.9, 2.3.1.86), encoded by gvg:HMPREF0421_21228.
- 2 H+ + R-3-hydroxypalmitoyl-acyl-carrierprotein- ⇌ H2O + (2E)-Hexadecenoyl-[acp] in the cytosol. Fatty-Acid Synthase (EC 2.3.1.85, 2.3.1.86, 4.2.1.61), encoded by gvg:HMPREF0421_21228.
- Hexanoyl-ACP + NAD ⇌ (2E)-Hexenoyl-[acp] + NADH + H+ in the cytosol. Trans Hex-2-Enoyl-[Acp]-Reductase (EC 1.3.1.9, 2.3.1.86), encoded by gvg:HMPREF0421_21228.
- D-3-Hydroxyhexanoyl-[acp] ⇌ H2O + (2E)-Hexenoyl-[acp] in the cytosol. Fatty-Acid Synthase (EC 2.3.1.85, 2.3.1.86, 4.2.1.58), encoded by gvg:HMPREF0421_21228.
- Butyryl-ACP + NAD ⇌ But-2-enoyl-[acyl-carrier protein] + NADH + 2 H+ in the cytosol. 2enoyl-acp reductase (c4:0) (EC 1.3.1.9, 2.3.1.86), encoded by gvg:HMPREF0421_21228.
- (R)-3-Hydroxybutanoyl-[acyl-carrier protein] ⇌ H2O + But-2-enoyl-[acyl-carrier protein] in the cytosol. Crotonoyl-[Acyl-Carrier-Protein] Hydratase (EC 4.2.1.58), encoded by gvg:HMPREF0421_21228.
- ATP + Acetyl-CoA + H2CO3 → ADP + Phosphate + H+ + Malonyl-CoA in the cytosol. ACCOACr (EC 6.4.1.2), encoded by gvg:HMPREF0421_21230.

Genes: gvh:HMPREF9231_0834, gvg:HMPREF0421_20952, gvg:HMPREF0421_20805, gvg:HMPREF0421_21228, gvg:HMPREF0421_21230